A KEGG organism pathway
Organism: Bacillus sp. KH172YL63 (Prokaryotes > Bacteria > Bacilli > Bacillus)
Genes are placed on KEGG's reference pathway by orthology. The organism may not use every step.
Only part of this genome's gene assignments is listed here.

Reactions
  O-Acetyl-L-serine + Hydrogen sulfide => L-Cysteine. O-Acetyl-L-serine + Hydrogen sulfide <=> L-Cysteine + Acetate (R00897, EC 2.5.1.47). Catalysed by cysteine synthase: cysK (KH172YL63_00780).

This pathway is Sulfur metabolism - Bacillus sp. KH172YL63.
KEGG pathway back00920
Class: Metabolism > Energy metabolism
